DNA replication - Azoarcus sp. DN11
KEGG pathway azd03030
Organism: Azoarcus sp. DN11 (Prokaryotes > Bacteria > Betaproteobacteria > Azoarcus)
The steps and any description are KEGG's general ones. This genome's genes are matched to them by orthology.
Class: Genetic Information Processing > Replication and repair

A complex network of interacting proteins and enzymes is required for DNA replication. Generally, DNA replication follows a multistep enzymatic pathway. At the DNA replication fork, a DNA helicase (DnaB or MCM complex) precedes the DNA synthetic machinery and unwinds the duplex parental DNA in cooperation with the SSB or RPA. On the leading strand, replication occurs continuously in a 5 to 3 direction, whereas on the lagging strand, DNA replication occurs discontinuously by synthesis and joining of short Okazaki fragments. In prokaryotes, the leading strand replication apparatus consists of a DNA polymerase (pol III core), a sliding clamp (beta), and a clamp loader (gamma delta complex). The DNA primase (DnaG) is needed to form RNA primers. Normally, during replication of the lagging-strand DNA template, an RNA primer is removed either by an RNase H or by the 5 to 3 exonuclease activity of DNA pol I, and the DNA ligase joins the Okazaki fragments. In eukaryotes, three DNA polymerases (alpha, delta, and epsilon) have been identified. DNA primase forms a permanent complex with DNA polymerase alpha. PCNA and RFC function as a clamp and a clamp loader. FEN 1 and RNase H1 remove the RNA from the Okazaki fragments and DNA ligase I joins the DNA.

Genes:
  CDA09_15835: DNA polymerase III subunit epsilon [K02342; EC 2.7.7.7]
  CDA09_11925: DNA polymerase III subunit epsilon [K02342; EC 2.7.7.7]
  CDA09_08950: DNA polymerase III subunit epsilon [K02342; EC 2.7.7.7]
  CDA09_01235: ethanolamine utilization protein [K02342; EC 2.7.7.7]
  CDA09_03780: DNA polymerase III subunit alpha [K02337; EC 2.7.7.7]
  CDA09_04610: DNA polymerase III subunit gamma/tau [K02343; EC 2.7.7.7]
  holB (CDA09_15420): DNA polymerase III subunit delta' [K02341; EC 2.7.7.7]
  CDA09_03730: DNA polymerase III subunit delta [K02340; EC 2.7.7.7]
  CDA09_08150: DNA polymerase III subunit chi [K02339; EC 2.7.7.7]
  CDA09_00015: DNA polymerase III subunit beta [K02338; EC 2.7.7.7]
  CDA09_02835: replicative DNA helicase [K02314; EC 5.6.2.3]
  CDA09_03675: DNA primase [K02316; EC 2.7.7.101]
  CDA09_19370: single-stranded DNA-binding protein [K03111]
  CDA09_13945: hypothetical protein [K03111]
  CDA09_22160: single-stranded DNA-binding protein [K03111]
  CDA09_11920: ribonuclease HI [K03469; EC 3.1.26.4]
  CDA09_07120: ribonuclease HII [K03470; EC 3.1.26.4]
  CDA09_02515: DNA polymerase I [K02335; EC 2.7.7.7]
  CDA09_14895: DNA ligase (NAD(+)) LigA [K01972; EC 6.5.1.2]
